Lipopolysaccharide biosynthesis in Escherichia coli KTE137
Subsystem of AGORA2 Escherichia coli KTE137, a genome-scale metabolic model of Escherichia coli KTE137, version 2.01. It holds 31 reactions and 35 genes.

1. Glucosyltransferase IV, reversible (GLCTR4r), EC 2.4.1.-
   hydrogenphosphate + Sucrose <-> D-Fructose + D-Glucose 1-phosphate  (cytosol)
   Genes: WP_001441953.1

2. 3-deoxy-D-manno-octulosonic-acid 8-phosphate synthease, reversible (KDOPSr), EC 2.5.1.55
   D-Arabinose 5-phosphate + Water + Phosphoenolpyruvate <-> 3-Deoxy-D-manno-octulosonate 8-phosphate + hydrogenphosphate  (cytosol)
   Genes: WIY_RS17095

3. 3-deoxy-manno-octulosonate-8-phosphatase (KDOPP), EC 3.1.3.45
   Water + 3-Deoxy-D-manno-octulosonate 8-phosphate -> 3-Deoxy-D-manno-2-octulosonate + hydrogenphosphate  (cytosol)
   Genes: WIY_RS07060

4. 3-deoxy-manno-octulosonate cytidylyltransferase (KDOCT2), EC 2.7.7.38
   CTP + 3-Deoxy-D-manno-2-octulosonate -> CMP-3-deoxy-D-manno-octulosonate + Diphosphate  (cytosol)
   Genes: (WP_000011621.1 or WP_000030749.1 or WIY_RS18530 or WIY_RS12950) or (WIY_RS21905 or WIY_RS16380 or WP_000922440.1)

5. 3-deoxy-D-manno-octulosonic acid transferase (CDOSKT), EC 2.4.99.13
   CMP-3-deoxy-D-manno-octulosonate + KDO-lipid IV(A) <-> CMP + proton + KDO(2)-lipid IV(A)  (cytosol)

6. Endotoxin Synthesis (lauroyl transferase) (EDTXS1), EC 2.3.1.-
   Dodecanoyl-ACP (n-C12:0ACP) + KDO(2)-lipid IV(A) -> acyl carrier protein + KDO(2)-lipid IV(A) with laurate  (cytosol)
   Genes: WP_001295958.1 or WIY_RS11170 or WIY_RS17955 or WIY_RS14335

7. Endotoxin Synthesis (myristoyl transferase) (EDTXS2), EC 2.3.1.-
   KDO(2)-lipid IV(A) with laurate + Myristoyl-ACP (n-C14:0ACP) -> acyl carrier protein + KDO(2)-lipid (A)  (cytosol)
   Genes: WP_001304294.1

8. heptosyltransferase I (LPS core synthesis) (HEPT1), EC 2.4.1.-
   ADP-L-glycero-D-manno-heptose + KDO(2)-lipid (A) -> ADP + proton + heptosyl-kdo2-lipidA  (cytosol)
   Genes: WIY_RS04730

9. heptosyltransferase II (LPS core synthesis) (HEPT2), EC 2.4.1.-
   ADP-L-glycero-D-manno-heptose + heptosyl-kdo2-lipidA -> ADP + proton + heptosyl-heptosyl-kdo2-lipidA  (cytosol)
   Genes: WIY_RS04735

10. LPS heptose kinase I (LPS core synthesis) (HEPK1), EC 2.7.1.166
   ATP + heptosyl-heptosyl-kdo2-lipidA -> ADP + proton + phospho-heptosyl-heptosyl-kdo2-lipidA  (cytosol)
   Genes: WIY_RS04695

11. heptosyltransferase III (LPS core synthesis) (HEPT3), EC 2.4.1.-
   ADP-L-glycero-D-manno-heptose + phospho-heptosyl-heptosyl-kdo2-lipidA -> ADP + proton + heptosyl-phospho-heptosyl-heptosyl-kdo2-lipidA  (cytosol)
   Genes: WIY_RS04685

12. LPS heptose kinase II (LPS core synthesis) (HEPK2), EC 2.7.1.167
   ATP + heptosyl-phospho-heptosyl-heptosyl-kdo2-lipidA -> ADP + proton + phospho-heptosyl-phospho-heptosyl-heptosyl-kdo2-lipidA  (cytosol)
   Genes: WIY_RS04710

13. 3-deoxy-D-manno-octulosonic acid transferase III (LPS core biosynthesis) (MOAT3C), EC 2.4.99.12
   CMP-3-deoxy-D-manno-octulosonate + phospho-heptosyl-phospho-heptosyl-heptosyl-kdo2-lipidA -> CMP + proton + kdo-phospho-heptosyl-phospho-heptosyl-heptosyl-kdo2-lipidA  (cytosol)

14. rhamnosyltransferase I (LPS core biosynthesis) (RHAT1), EC 2.4.1.-
   dTDP-L-rhamnose + kdo-phospho-heptosyl-phospho-heptosyl-heptosyl-kdo2-lipidA -> dTDP + proton + inner core oligosaccharide lipid A (E coli)  (cytosol)

15. glucosyltransferase I (LPS core synthesis) (GLCTR1), EC 2.4.1.-
   inner core oligosaccharide lipid A (E coli) + UDPglucose -> glucosyl-inner core oligosaccharide lipid A + proton + UDP  (cytosol)
   Genes: WIY_RS04690

16. galactosyltransferase I (LPS core synthesis) (GALT1), EC 2.4.1.-
   glucosyl-inner core oligosaccharide lipid A + UDPglucose -> galactosyl-glucosyl-inner core oligosaccharide lipid A + proton + UDP  (cytosol)

17. glucosyltransferase II (LPS core synthesis) (GLCTR2), EC 2.4.1.-
   galactosyl-glucosyl-inner core oligosaccharide lipid A + UDPglucose -> glucosyl-galactosyl-glucosyl-inner core oligosaccharide lipid A + proton + UDP  (cytosol)

18. glucosyltransferase III (LPS core synthesis) (GLCTR3), EC 2.4.1.-
   glucosyl-galactosyl-glucosyl-inner core oligosaccharide lipid A + UDPglucose -> glucosyl-glucosyl-galactosyl-glucosyl-inner core oligosaccharide lipid A + proton + UDP  (cytosol)
   Genes: WIY_RS04715

19. heptosyltransferase IV (LPS core synthesis) (HEPT4), EC 2.4.1.56
   ADP-L-glycero-D-manno-heptose + glucosyl-glucosyl-galactosyl-glucosyl-inner core oligosaccharide lipid A -> ADP + core oligosaccharide lipid A + proton  (cytosol)

20. 3-deoxy-D-manno-octulosonic acid transferase (MOAT), EC 2.4.99.12
   CMP-3-deoxy-D-manno-octulosonate + 2,3,23-Tetrakis(beta-hydroxymyristoyl)-D-glucosaminyl-1,6-beta-D-glucosamine 1,4-bisphosphate -> CMP + proton + KDO-lipid IV(A)  (cytosol)

21. sedoheptulose 7-phosphate isomerase (reversible) (S7PIr), EC 5.3.1.-
   Sedoheptulose 7-phosphate <-> D-Glycero-D-manno-heptose 7-phosphate  (cytosol)

22. D-glycero-D-manno-heptose 7-phosphate kinase (GMHEPK), EC 2.7.1.167, 2.7.7.70
   ATP + D-Glycero-D-manno-heptose 7-phosphate -> ADP + D-Glycero-D-manno-heptose 1,7-bisphosphate + proton  (cytosol)

23. D-glycero-D-manno-heptose 1,7-bisphosphate phosphatase (GMHEPPA), EC 3.1.3.82, 3.1.3.83
   D-Glycero-D-manno-heptose 1,7-bisphosphate + Water -> D-Glycero-D-manno-heptose 1-phosphate + hydrogenphosphate  (cytosol)
   Genes: WIY_RS21770 or WP_001298457.1

24. D-glycero-D-manno-hepose 1-phosphate adenyltransferase (GMHEPAT), EC 2.7.1.167, 2.7.7.70
   ATP + D-Glycero-D-manno-heptose 1-phosphate + proton -> ADP-D-glycero-D-manno-heptose + Diphosphate  (cytosol)

25. ADP-D-glycero-D-manno-heptose epimerase (AGMHE), EC 5.1.3.20
   ADP-D-glycero-D-manno-heptose -> ADP-L-glycero-D-manno-heptose  (cytosol)
   Genes: WIY_RS04740 or WP_001304537.1

26. dTDP-4-dehydrorhamnose reductase, reversible (TDPDRRr), EC 1.1.1.133
   dTDP-4-dehydro-6-deoxy-L-mannose(2-) + proton + Nicotinamide adenine dinucleotide phosphate - reduced <-> dTDP-L-rhamnose + Nicotinamide adenine dinucleotide phosphate  (cytosol)
   Genes: WIY_RS12725 or WIY_RS12725

27. UDP-3-O-acetylglucosamine deacetylase (UHGADA), EC 3.5.1.108
   Water + UDP-3-O-(3-hydroxytetradecanoyl)-N-acetylglucosamine -> Acetate + UDP-3-O-(3-hydroxytetradecanoyl)-D-glucosamine  (cytosol)
   Genes: WP_000595482.1 or WIY_RS22315

28. UDP-3-O-(3-hydroxymyristoyl)glucosamine acyltransferase (U23GAAT), EC 2.3.1.191
   (R)-3-Hydroxytetradecanoyl-[acyl-carrier protein] + UDP-3-O-(3-hydroxytetradecanoyl)-D-glucosamine -> acyl carrier protein + proton + UDP-2,3-bis(3-hydroxytetradecanoyl)glucosamine  (cytosol)
   Genes: WIY_RS21885

29. Lipid A disaccaride synthase (LPADSS), EC 2.4.1.182
   2,3-Bis(3-hydroxytetradecanoyl)-beta-D-glucosaminyl 1-phosphate + UDP-2,3-bis(3-hydroxytetradecanoyl)glucosamine -> proton + Lipid A Disaccharide + UDP  (cytosol)
   Genes: WIY_RS21870 or WP_000139678.1

30. Tetraacyldisaccharide 4kinase (TDSK), EC 2.7.1.130
   ATP + Lipid A Disaccharide -> ADP + proton + 2,3,23-Tetrakis(beta-hydroxymyristoyl)-D-glucosaminyl-1,6-beta-D-glucosamine 1,4-bisphosphate  (cytosol)
   Genes: WIY_RS18545 or WP_000570571.1

31. UDP-sugar hydrolase (USHD), EC 3.6.1.45
   Water + UDP-2,3-bis(3-hydroxytetradecanoyl)glucosamine -> 2 proton + 2,3-Bis(3-hydroxytetradecanoyl)-beta-D-glucosaminyl 1-phosphate + UMP  (cytosol)
   Genes: WIY_RS20490